Pyrimidine catabolism in Enterococcus faecium E1861
Subsystem of AGORA2 Enterococcus faecium E1861, a genome-scale metabolic model of Enterococcus faecium E1861, version 2.01. It holds 7 reactions and 7 genes.

1. DCMP Deaminase, EC 3.5.4.12
   dCMP + H2O + H+ <=> dUMP + Ammonium  (cytosol)
   Genes: OK5_RS07380

2. Deoxycytidine Deaminase, EC 3.5.4.5
   Deoxycytidine + H2O + H+ => Deoxyuridine + Ammonium  (cytosol)
   Genes: OK5_RS06340 or OK5_RS14455

3. NAD dependent dihydoorotic acid dehydrogenase
   (S)-dihydroorotate + NAD+ => H+ + NADH + Orotate  (cytosol)
   Genes: 1138914.3.342_10.peg or 1138914.3.343_11.peg

4. DUTP Diphosphatase, EC 3.6.1.-, 3.6.1.23, 3.6.1.9
   dUTP + H2O => dUMP + H+ + Diphosphate  (cytosol)
   Genes: OK5_RS18755

5. Cytidine Deaminase, EC 3.5.4.5
   Cytidine + H2O + H+ => Ammonium + Uridine  (cytosol)
   Genes: OK5_RS14455 or OK5_RS06340

6. Pyrimidine-Nucleoside Phosphorylase (Uracil), EC 2.4.2.2, 2.4.2.3
   phosphate + Uridine <=> alpha-D-Ribose 1-phosphate + uracil  (cytosol)
   Genes: OK5_RS14465

7. pyrimidine nucleoside phosphorylase cytosine, EC 2.4.2.2
   cytosine + alpha-D-Ribose 1-phosphate <=> Cytidine + phosphate  (cytosol)
   Genes: OK5_RS14465

Genes: OK5_RS14455, OK5_RS06340, OK5_RS07380, 1138914.3.342_10.peg, 1138914.3.343_11.peg, OK5_RS18755, OK5_RS14465